nitrate reduction IV (dissimilatory) in Prevotella sp.
Subsystem of Prevotella_sp._TF2-5_[PrespTF25_FD]-draft (thh32/MiMiC2), a genome-scale metabolic model of Prevotella sp.. It holds 3 reactions and 1 gene.

1. ammonia:ferricytochrome-c oxidoreductase, EC 1.7.2.2
   8 H+ + Nitrite + 6 Cytochrome c2+ -> 2 H2O + NH3 + 6 Cytochrome c3+  (cytosol)
   Genes: scaffold00001_258853_257489

2. Nitrite Reductase, EC 1.7.2.2
   2 H+ [cytosol] + Nitrite [cytosol] + 3 methymenaquinol 7 [extracellular space] -> 2 H2O [cytosol] + NH3 [cytosol] + 3 methylmenaquinone 7 [extracellular space]
   Genes: scaffold00001_258853_257489

3. Nitrite Reductase, EC 1.7.2.2
   2 H+ [cytosol] + Nitrite [cytosol] + 3 mql7 [extracellular space] -> 2 H2O [cytosol] + NH3 [cytosol] + 3 Menaquinone 7 [extracellular space]
   Genes: scaffold00001_258853_257489